One subsystem of Lactobacillus casei strain W14 (Tjmoutinho/Lactobacillus), a genome-scale metabolic model of Lacticaseibacillus casei: 9 reactions and 13 genes.
The model file names no subsystems; reactions are grouped by the subsystem or pathway that their identifiers have in BiGG, VMH, KEGG or MetaCyc, so a group may be only a fragment of its pathway.

reaction | equation | compartment | EC | gene rule | PMID
acetyl-CoA:L-serine O-acetyltransferase | Acetyl-CoA + L-Serine → CoA + O-Acetyl-L-serine | cytosol | 2.3.1.30 | 1582__SBML_DOTVSBML_DOT__peg_._2769 | -
O3-acetyl-L-serine:hydrogen-sulfide 2-amino-2-carboxyethyltransferase | H2S + O-Acetyl-L-serine → Acetate + L-Cysteine | cytosol | 2.5.1.47, 2.5.1.65 | 1582__SBML_DOTVSBML_DOT__peg_._2192 | -
L-Cysteine hydrogen-sulfide-lyase (deaminating; pyruvate-forming) | H2O + L-Cysteine → NH3 + Pyruvate + H+ + H2S | cytosol | 4.1.99.1, 4.4.1.1, 4.4.1.28 | (1582__SBML_DOTVSBML_DOT__peg_._2654 or 1582__SBML_DOTVSBML_DOT__peg_._2768) or 1582__SBML_DOTVSBML_DOT__peg_._1211 | -
Methylthioadenosine methylthioribohydrolase | H2O + 5-Methylthioadenosine ⇌ Adenine + 5-Methylthio-D-ribose | cytosol | 3.2.2.16, 3.2.2.9 | 1582__SBML_DOTVSBML_DOT__peg_._158 and 1582__SBML_DOTVSBML_DOT__peg_._158 | -
S-Adenosyl-L-homocysteine homocysteinylribohydrolase | H2O + S-Adenosyl-homocysteine ⇌ Adenine + S-Ribosylhomocysteine | cytosol | 3.2.2.9 | 1582__SBML_DOTVSBML_DOT__peg_._158 and 1582__SBML_DOTVSBML_DOT__peg_._158 | -
5-Methyltetrahydropteroyltri-L-glutamate:L-homocysteine S-methyltransferase | Homocysteine + 5-Methyltetrahydropteroyltri-L-glutamate ⇌ L-Methionine + Tetrahydropteroyltri-L-glutamate | cytosol | 2.1.1.14 | 1582__SBML_DOTVSBML_DOT__peg_._1244 | -
ATP:L-methionine S-adenosyltransferase | H2O + ATP + L-Methionine → Phosphate + PPi + S-Adenosyl-L-methionine + H+ | cytosol | 2.5.1.6 | 1582__SBML_DOTVSBML_DOT__peg_._1230 | -
3-Mercaptolactate:NAD+ oxidoreductase | NAD + 3-Mercaptolactate ⇌ NADH + H+ + Mercaptopyruvate | cytosol | 1.1.1.27 | 1582__SBML_DOTVSBML_DOT__peg_._1255 or 1582__SBML_DOTVSBML_DOT__peg_._1771 or 1582__SBML_DOTVSBML_DOT__peg_._181 or 1582__SBML_DOTVSBML_DOT__peg_._2143 | -
Succinyl-CoA:L-homoserine O-succinyltransferase | Succinyl-CoA + L-Homoserine → CoA + O-Succinyl-L-homoserine | cytosol | 2.3.1.46 | 1582__SBML_DOTVSBML_DOT__peg_._2193 | -

Subsystem: Cysteine and methionine metabolism